iHsaEC21_CLEAN_with_HMPV_VBOF (MSBIDynamics/HMPV-Host-VBOF): protein N-glycosylation processing phase (plants and animals)
Organism: an organism or community that the file does not name
16 reactions and 6 genes.
The model file names no subsystems; reactions are grouped by the subsystem or pathway that their identifiers have in BiGG, VMH, KEGG or MetaCyc, so a group may be only a fragment of its pathway.

reaction | equation | compartment | EC | gene rule | PMID
3_46_2_46_1_46_130_45_RXN: 3.2.1.130-RXN | GlcMan9GlcNAc2-[protein] + H2O <=> D-glucosyl-alpha(1->3)- alpha-D-mannose + Man8GlcNAc2-[protein] (isomer 8A1,2,3B1,2) | CCO-CYTOSOL | 3.2.1.130 | MANEA | -
RXN_45_18919: RXN-18919 | Man8GlcNAc2-[protein] (isomer 8A1,2,3B1,2) + H2O <=> beta-D-mannopyranose + Man7GlcNAc2-[protein] (isomer 7A1,2,3B2) | CCO-CYTOSOL | - | HS16873 or MAN1A1 or MAN1C1 or MAN1A2 | -
RXN_45_18918: RXN-18918 | Man6GlcNAc2-[protein] (isomer 6A1,2,3) + H2O <=> beta-D-mannopyranose + Man5GlcNAc2-[protein] (isomer 5A1,2) | CCO-CYTOSOL | - | HS16873 or MAN1A1 or MAN1C1 or MAN1A2 | -
RXN_45_18928: RXN-18928 | Man6GlcNAc2-[protein] (isomer 6A1,2B1) + H2O <=> beta-D-mannopyranose + Man5GlcNAc2-[protein] (isomer 5A1,2) | CCO-CYTOSOL | 3.2.1.113 | HS16873 or MAN1A1 or MAN1C1 | -
RXN_45_18921: RXN-18921 | Man6GlcNAc2-[protein] (isomer 6A1,2B2) + H2O <=> beta-D-mannopyranose + Man5GlcNAc2-[protein] (isomer 5A1,2) | CCO-CYTOSOL | - | HS16873 or MAN1A1 or MAN1C1 | -
RXN_45_18929: RXN-18929 | Man7GlcNAc2-protein (isomer 7A1,2,3B1) + H2O <=> beta-D-mannopyranose + Man6GlcNAc2-[protein] (isomer 6A1,2,3) | CCO-CYTOSOL | - | HS16873 or MAN1A1 or MAN1C1 or MAN1A2 | -
RXN_45_18927: RXN-18927 | Man7GlcNAc2-protein (isomer 7A1,2,3B1) + H2O <=> beta-D-mannopyranose + Man6GlcNAc2-[protein] (isomer 6A1,2B1) | CCO-CYTOSOL | 3.2.1.113 | HS16873 or MAN1A1 or MAN1C1 | -
RXN_45_18920: RXN-18920 | Man7GlcNAc2-[protein] (isomer 7A1,2,3B2) + H2O <=> beta-D-mannopyranose + Man6GlcNAc2-[protein] (isomer 6A1,2B2) | CCO-CYTOSOL | - | HS16873 or MAN1A1 or MAN1C1 or MAN1A2 | -
RXN_45_18917: RXN-18917 | Man7GlcNAc2-[protein] (isomer 7A1,2,3B3) + H2O <=> beta-D-mannopyranose + Man6GlcNAc2-[protein] (isomer 6A1,2,3) | CCO-CYTOSOL | 3.2.1.113 | HS16873 or MAN1A2 or MAN1A1 | -
RXN_45_18931: RXN-18931 | Man7GlcNAc2-[protein] (isomer 7A1,2B1,2) + H2O <=> beta-D-mannopyranose + Man6GlcNAc2-[protein] (isomer 6A1,2B2) | CCO-CYTOSOL | 3.2.1.113 | HS16873 or MAN1A1 or MAN1C1 | -
RXN_45_18930: RXN-18930 | Man8GlcNAc2-[protein] (isomer 8A1,2,3B1,2) + H2O <=> beta-D-mannopyranose + Man7GlcNAc2-[protein] (isomer 7A1,2B1,2) | CCO-CYTOSOL | 3.2.1.113 | HS16873 or MAN1A1 or MAN1C1 | -
RXN_45_18926: RXN-18926 | Man8GlcNAc2-[protein] (isomer 8A1,2,3B1,3) + H2O <=> beta-D-mannopyranose + Man7GlcNAc2-protein (isomer 7A1,2,3B1) | CCO-CYTOSOL | - | HS16873 or MAN1A1 or MAN1C1 or MAN1A2 | -
RXN_45_18916: RXN-18916 | Man8GlcNAc2-[protein] (isomer 8A1,2,3B1,3) + H2O <=> beta-D-mannopyranose + Man7GlcNAc2-[protein] (isomer 7A1,2,3B3) | CCO-CYTOSOL | 3.2.1.- | EDEM1 or MAN1A2 or MAN1A1 | -
RXN_45_18924: RXN-18924 | Man8GlcNAc2-[protein] (isomer 8A1,2,3B2,3) + H2O <=> beta-D-mannopyranose + Man7GlcNAc2-[protein] (isomer 7A1,2,3B2) | CCO-CYTOSOL | 3.2.1.113 | HS16873 or MAN1A1 or MAN1A2 | -
RXN_45_18922: RXN-18922 | Man9GlcNAc2-[protein] (isomer 9A1,2,3B1,2,3) + H2O <=> beta-D-mannopyranose + Man8GlcNAc2-[protein] (isomer 8A1,2,3B1,2) | CCO-CYTOSOL | - | HS16873 or MAN1A1 or MAN1C1 | -
RXN_45_18923: RXN-18923 | Man9GlcNAc2-[protein] (isomer 9A1,2,3B1,2,3) + H2O <=> beta-D-mannopyranose + Man8GlcNAc2-[protein] (isomer 8A1,2,3B2,3) | CCO-CYTOSOL | 3.2.1.113 | HS16873 or MAN1A1 | -